Transport, Vacuolar in Methylocystis bryophila
Subsystem of mbry_add_from_modelseed_4.xml_model (xinlia/BuildGEM), a genome-scale metabolic model of Methylocystis bryophila. It holds 4 reactions.
The model file names no subsystems; reactions are grouped by the subsystem or pathway that their identifiers have in BiGG, VMH, KEGG or MetaCyc, so a group may be only a fragment of its pathway.

1. GLUt2
   H+ [extracellular space] + L-Glutamate [extracellular space] <=> H+ [cytosol] + L-Glutamate [cytosol]

2. TYRt6, EC 2.A.3.1.-
   L-Tyrosine [extracellular space] + H+ [extracellular space] <=> L-Tyrosine [cytosol] + H+ [cytosol]

3. Branched chain amino acid:H+ symporter (Leucine)
   L-Leucine [extracellular space] + H+ [extracellular space] <=> L-Leucine [cytosol] + H+ [cytosol]

4. H2Ot5
   H2O [extracellular space] <=> H2O [cytosol]